A KEGG organism pathway
Organism: Novilysobacter ciconiae (Prokaryotes > Bacteria > other Gammaproteobacteria > Novilysobacter)
Projected from a reference pathway through KEGG orthologs, so not all of it need apply to this organism.
Only part of this genome's gene assignments is listed here.

## Reaction sequence 1
1) ADP => dADP. dADP + Thioredoxin disulfide + H2O <=> Thioredoxin + ADP (R02017, EC 1.17.4.1). Catalysed by ribonucleoside-diphosphate reductase alpha chain: INQ41_03280, INQ41_11940; ribonucleoside-diphosphate reductase beta chain: INQ41_03275.
2) dADP <=> dATP. ATP + dADP <=> ADP + dATP (R01137, EC 2.7.4.6). Catalysed by nucleoside-diphosphate kinase: ndk (INQ41_06495).
3) New starting compound: GDP => dGDP. dGDP + Thioredoxin disulfide + H2O <=> GDP + Thioredoxin (R02019, EC 1.17.4.1). Catalysed by ribonucleoside-diphosphate reductase alpha chain: INQ41_03280, INQ41_11940; ribonucleoside-diphosphate reductase beta chain: INQ41_03275.
4) dGDP <=> dGTP. ATP + dGDP <=> ADP + dGTP (R01857, EC 2.7.4.6). Catalysed by nucleoside-diphosphate kinase: ndk.
5) New starting compound: CDP => dCDP. dCDP + Thioredoxin disulfide + H2O <=> Thioredoxin + CDP (R02024, EC 1.17.4.1). Catalysed by ribonucleoside-diphosphate reductase alpha chain: INQ41_03280, INQ41_11940; ribonucleoside-diphosphate reductase beta chain: INQ41_03275.
6) dCDP <=> dCTP. ATP + dCDP <=> ADP + dCTP (R02326, EC 2.7.4.6). Catalysed by nucleoside-diphosphate kinase: ndk.
7) New starting compound: UDP <=> dUDP. dUDP + Thioredoxin disulfide + H2O <=> Thioredoxin + UDP (R02018, EC 1.17.4.1). Catalysed by ribonucleoside-diphosphate reductase alpha chain: INQ41_03280, INQ41_11940; ribonucleoside-diphosphate reductase beta chain: INQ41_03275.
8) dUDP <=> dUTP. ATP + dUDP <=> ADP + dUTP (R02331, EC 2.7.4.6). Catalysed by nucleoside-diphosphate kinase: ndk.

## Reaction sequence 2
1) UDP <=> dUDP. Reaction R02018 (INQ41_03280, INQ41_11940, INQ41_03275), as in step 7 of reaction sequence 1.
2) dUDP <=> dUTP. Reaction R02331 (ndk), as in step 8 of reaction sequence 1.
3) dUTP => dUMP. dUTP + H2O <=> dUMP + Diphosphate (R02100, EC 3.6.1.23). Catalysed by dUTP diphosphatase: dut (INQ41_00815).
4) dUMP => dTMP. dUMP + 5,10-Methylenetetrahydrofolate <=> Dihydrofolate + dTMP (R02101, EC 2.1.1.45). Catalysed by thymidylate synthase: INQ41_10700.
5) dTMP => dTDP. ATP + dTMP <=> ADP + dTDP (R02094, EC 2.7.4.9). Catalysed by dTMP kinase: INQ41_09695.
6) dTDP <=> dTTP. ATP + dTDP <=> ADP + dTTP (R02093, EC 2.7.4.6). Catalysed by nucleoside-diphosphate kinase: ndk.

## Reaction sequence 3
1) IMP => Xanthosine 5'-phosphate. IMP + NAD+ + H2O <=> Xanthosine 5'-phosphate + NADH + H+ (R01130, EC 1.1.1.205). Catalysed by IMP dehydrogenase: guaB (INQ41_07290).
2) Xanthosine 5'-phosphate => GMP. ATP + Xanthosine 5'-phosphate + Ammonia <=> AMP + Diphosphate + GMP (R01230, EC 6.3.5.2). Catalysed by GMP synthase (glutamine-hydrolysing): guaA (INQ41_07285), INQ41_12430. Alternatively: ATP + Xanthosine 5'-phosphate + L-Glutamine + H2O <=> AMP + Diphosphate + GMP + L-Glutamate (R01231, EC 6.3.5.2). Catalysed by GMP synthase (glutamine-hydrolysing): guaA, INQ41_12430.
3) GMP <=> GDP. ATP + GMP <=> ADP + GDP (R00332, EC 2.7.4.8). Catalysed by guanylate kinase: gmk (INQ41_03090).
4) GDP <=> GTP. ATP + GDP <=> ADP + GTP (R00330, EC 2.7.4.6). Catalysed by nucleoside-diphosphate kinase: ndk.

## Reaction sequence 4
1) UMP <=> UDP. ATP + UMP <=> ADP + UDP (R00158, EC 2.7.4.22). Catalysed by uridylate kinase: INQ41_09355.
2) UDP <=> UTP. ATP + UDP <=> ADP + UTP (R00156, EC 2.7.4.6). Catalysed by nucleoside-diphosphate kinase: ndk.
3) UTP => CTP. ATP + UTP + Ammonia <=> ADP + Orthophosphate + CTP (R00571, EC 6.3.4.2). Catalysed by CTP synthase: INQ41_03955. Alternatively: ATP + UTP + L-Glutamine + H2O <=> ADP + Orthophosphate + CTP + L-Glutamate (R00573, EC 6.3.4.2). Catalysed by CTP synthase: INQ41_03955.
4) CTP <=> CDP. ATP + CDP <=> ADP + CTP (R00570, EC 2.7.4.6). Catalysed by nucleoside-diphosphate kinase: ndk.

## Reaction sequence 5
1) IMP => N6-(1,2-Dicarboxyethyl)-AMP. GTP + IMP + L-Aspartate <=> GDP + Orthophosphate + N6-(1,2-Dicarboxyethyl)-AMP (R01135, EC 6.3.4.4). Catalysed by adenylosuccinate synthase: INQ41_04070.
2) N6-(1,2-Dicarboxyethyl)-AMP => AMP. N6-(1,2-Dicarboxyethyl)-AMP <=> Fumarate + AMP (R01083, EC 4.3.2.2). Catalysed by adenylosuccinate lyase: purB (INQ41_07970).
3) AMP <=> ADP. ATP + AMP <=> 2 ADP (R00127, EC 2.7.4.3). Catalysed by adenylate kinase: INQ41_02925.
4) ADP <=> ATP. ATP + NDP <=> ADP + Nucleoside triphosphate (R00331, EC 2.7.4.6). Catalysed by nucleoside-diphosphate kinase: ndk.

## Reaction sequence 6 (genes listed for only part of it)
1) AMP => IMP. Reaction R00181.
2) IMP => Inosine. IMP + H2O <=> Inosine + Orthophosphate (R01126, EC 3.1.3.5). Catalysed by 5'-nucleotidase: INQ41_07880; 5'/3'-nucleotidase: surE (INQ41_03995).
3) From the substrate of step 1: AMP => Adenosine. AMP + H2O <=> Adenosine + Orthophosphate (R00183, EC 3.1.3.5). Catalysed by 5'-nucleotidase: INQ41_07880; 5'/3'-nucleotidase: surE.
4) Adenosine => Inosine. Adenosine + H2O <=> Inosine + Ammonia (R01560, EC 3.5.4.4). Catalysed by purine-nucleoside/S-methyl-5'-thioadenosine phosphorylase / adenosine deaminase: pgeF (INQ41_02070).
5) Inosine <=> Hypoxanthine. Inosine + Orthophosphate <=> Hypoxanthine + alpha-D-Ribose 1-phosphate (R01863, EC 2.4.2.1). Catalysed by purine-nucleoside/S-methyl-5'-thioadenosine phosphorylase / adenosine deaminase: pgeF.
6) Hypoxanthine => Xanthine. Reaction R01768 or R01769.
7) Xanthine => Urate. Reaction R02103 or R02107.

## Reaction sequence 7 (genes listed for only part of it)
1) GMP => Guanosine. GMP + H2O <=> Guanosine + Orthophosphate (R01227, EC 3.1.3.5). Catalysed by 5'-nucleotidase: INQ41_07880; 5'/3'-nucleotidase: surE.
2) Guanosine <=> Guanine. Guanosine + Orthophosphate <=> Guanine + alpha-D-Ribose 1-phosphate (R02147, EC 2.4.2.1). Catalysed by purine-nucleoside/S-methyl-5'-thioadenosine phosphorylase / adenosine deaminase: pgeF.
3) Guanine => Xanthine. Reaction R01676.
4) Xanthine => Urate. Reaction R02103 or R02107.

## Further reactions
* AMP => Adenine. AMP + H2O <=> Adenine + D-Ribose 5-phosphate (R00182, EC 3.2.2.4). Catalysed by pyrimidine/purine-5'-nucleotide nucleosidase: INQ41_04625.
* Hypoxanthine => IMP. IMP + Diphosphate <=> Hypoxanthine + 5-Phospho-alpha-D-ribose 1-diphosphate (R01132, EC 2.4.2.8). Catalysed by hypoxanthine phosphoribosyltransferase: INQ41_09600.
* dGMP => Deoxyguanosine. dGMP + H2O <=> Deoxyguanosine + Orthophosphate (R01968, EC 3.1.3.5). Catalysed by 5'-nucleotidase: INQ41_07880; 5'/3'-nucleotidase: surE.
* Guanine => GMP. GMP + Diphosphate <=> Guanine + 5-Phospho-alpha-D-ribose 1-diphosphate (R01229, EC 2.4.2.8). Catalysed by hypoxanthine phosphoribosyltransferase: INQ41_09600.
* dGMP <=> dGDP. ATP + dGMP <=> ADP + dGDP (R02090, EC 2.7.4.8). Catalysed by guanylate kinase: gmk.
* CMP => Cytosine. CMP + H2O <=> Cytosine + D-Ribose 5-phosphate (R00510, EC 3.2.2.10). Catalysed by pyrimidine/purine-5'-nucleotide nucleosidase: INQ41_04625.
* Cytosine => Uracil. Cytosine + H2O <=> Uracil + Ammonia (R00974, EC 3.5.4.1). Catalysed by cytosine/creatinine deaminase: codA (INQ41_06165); cytosine/creatinine deaminase: INQ41_12105.
* Uracil => UMP. UMP + Diphosphate <=> Uracil + 5-Phospho-alpha-D-ribose 1-diphosphate (R00966, EC 2.4.2.9). Catalysed by uracil phosphoribosyltransferase: upp (INQ41_03830).
* UMP => Uridine. UMP + H2O <=> Uridine + Orthophosphate (R00963, EC 3.1.3.5). Catalysed by 5'-nucleotidase: INQ41_07880; 5'/3'-nucleotidase: surE.
* UMP => Uracil. UMP + H2O <=> Uracil + D-Ribose 5-phosphate (R12955, EC 3.2.2.10). Catalysed by pyrimidine/purine-5'-nucleotide nucleosidase: INQ41_04625.
* CMP => Cytidine. CMP + H2O <=> Cytidine + Orthophosphate (R00511, EC 3.1.3.5). Catalysed by 5'-nucleotidase: INQ41_07880; 5'/3'-nucleotidase: surE.
* CMP <=> CDP. ATP + CMP <=> ADP + CDP (R00512, EC 2.7.4.25). Catalysed by CMP/dCMP kinase: INQ41_06440.
* dUMP => dUDP. ATP + dUMP <=> ADP + dUDP (R02098, EC 2.7.4.9). Catalysed by dTMP kinase: INQ41_09695.
* dUMP => Deoxyuridine. dUMP + H2O <=> Deoxyuridine + Orthophosphate (R02102, EC 3.1.3.5). Catalysed by 5'-nucleotidase: INQ41_07880; 5'/3'-nucleotidase: surE.
* Deoxyuridine => dUMP. ATP + Deoxyuridine <=> ADP + dUMP (R02099, EC 2.7.1.21). Catalysed by thymidine kinase: INQ41_01185.
* dCMP => Deoxycytidine. dCMP + H2O <=> Deoxycytidine + Orthophosphate (R01664, EC 3.1.3.5). Catalysed by 5'-nucleotidase: INQ41_07880; 5'/3'-nucleotidase: surE.
* dCMP <=> dCDP. ATP + dCMP <=> ADP + dCDP (R01665, EC 2.7.4.25). Catalysed by CMP/dCMP kinase: INQ41_06440.
* dCTP => dUTP. dCTP + H2O <=> dUTP + Ammonia (R02325, EC 3.5.4.13). Catalysed by dCTP deaminase: INQ41_08600.
* dTMP => Thymidine. dTMP + H2O <=> Thymidine + Orthophosphate (R01569, EC 3.1.3.5). Catalysed by 5'-nucleotidase: INQ41_07880; 5'/3'-nucleotidase: surE.
* Thymidine => dTMP. ATP + Thymidine <=> ADP + dTMP (R01567, EC 2.7.1.21). Catalysed by thymidine kinase: INQ41_01185.
* dTMP => Thymine. dTMP + H2O <=> Thymine + 2-Deoxy-D-ribose 1-phosphate (R12956, EC 3.2.2.10). Catalysed by pyrimidine/purine-5'-nucleotide nucleosidase: INQ41_04625.
* Thymidine <=> Thymine. Thymidine + Orthophosphate <=> Thymine + 2-Deoxy-D-ribose 1-phosphate (R01570, EC 2.4.2.4). Catalysed by thymidine phosphorylase: INQ41_06765.
* dTTP => dTMP. dTTP + H2O <=> dTMP + Diphosphate (R11323, EC 3.6.1.-). Catalysed by nucleoside triphosphate pyrophosphatase: maf (INQ41_09495).
* Adenosine <=> AMP. ATP + Adenosine <=> ADP + AMP (R00185, EC 2.7.1.20). Catalysed by adenosine kinase: INQ41_12080.
* Adenosine <=> Adenine. Adenosine + Orthophosphate <=> Adenine + alpha-D-Ribose 1-phosphate (R01561, EC 2.4.2.1). Catalysed by purine-nucleoside/S-methyl-5'-thioadenosine phosphorylase / adenosine deaminase: pgeF.
* Xanthine => Xanthosine 5'-phosphate. Xanthosine 5'-phosphate + Diphosphate <=> Xanthine + 5-Phospho-alpha-D-ribose 1-diphosphate (R02142, EC 2.4.2.8). Catalysed by hypoxanthine phosphoribosyltransferase: INQ41_09600.
* Xanthosine 5'-phosphate => Xanthosine. Xanthosine 5'-phosphate + H2O <=> Xanthosine + Orthophosphate (R02719, EC 3.1.3.5). Catalysed by 5'-nucleotidase: INQ41_07880; 5'/3'-nucleotidase: surE.
* UTP => UMP. UTP + H2O <=> UMP + Diphosphate (R00662, EC 3.6.1.-). Catalysed by nucleoside triphosphate pyrophosphatase: maf.
* CTP => CMP. CTP + H2O <=> CMP + Diphosphate (R00515, EC 3.6.1.-). Catalysed by nucleoside triphosphate pyrophosphatase: maf.
* XTP => Xanthosine 5'-phosphate. XTP + H2O <=> Xanthosine 5'-phosphate + Diphosphate (R02720, EC 3.6.1.66). Catalysed by XTP/dITP diphosphohydrolase: rdgB (INQ41_03075).
* dIDP <=> dITP. ATP + dIDP <=> ADP + dITP (R03530, EC 2.7.4.6). Catalysed by nucleoside-diphosphate kinase: ndk.
* dITP => 2'-Deoxyinosine 5'-phosphate. dITP + H2O <=> 2'-Deoxyinosine 5'-phosphate + Diphosphate (R03531, EC 3.6.1.66). Catalysed by XTP/dITP diphosphohydrolase: rdgB.
* 2'-Deoxyinosine 5'-phosphate => Deoxyinosine. 2'-Deoxyinosine 5'-phosphate + H2O <=> Deoxyinosine + Orthophosphate (R12958, EC 3.1.3.5). Catalysed by 5'-nucleotidase: INQ41_07880; 5'/3'-nucleotidase: surE.
* IDP <=> ITP. ATP + IDP <=> ADP + ITP (R00722, EC 2.7.4.6). Catalysed by nucleoside-diphosphate kinase: ndk.
* dAMP <=> dADP. ATP + dAMP <=> ADP + dADP (R01547, EC 2.7.4.3). Catalysed by adenylate kinase: INQ41_02925.
* dAMP => Deoxyadenosine. dAMP + H2O <=> Deoxyadenosine + Orthophosphate (R02088, EC 3.1.3.5). Catalysed by 5'-nucleotidase: INQ41_07880; 5'/3'-nucleotidase: surE.

The pathway described above: Nucleotide metabolism - Novilysobacter ciconiae
KEGG pathway lcic01232
Class: Pathway map

## Modules complete in this genome
* Adenine ribonucleotide biosynthesis, IMP => ADP,ATP (M00049)
* Guanine ribonucleotide biosynthesis, IMP => GDP,GTP (M00050)
* Pyrimidine ribonucleotide biosynthesis, UMP => UDP/UTP,CDP/CTP (M00052)
* Deoxyribonucleotide biosynthesis, ADP/GDP/CDP/UDP => dATP/dGTP/dCTP/dUTP (M00053)
* Pyrimidine deoxyribonucleotide biosynthesis, UDP => dTTP (M00938)
